Methane metabolism in Klebsiella pneumoniae VAKPC280
Subsystem of AGORA2 Klebsiella pneumoniae VAKPC280, a genome-scale metabolic model of Klebsiella pneumoniae VAKPC280, version 2.01. It holds 7 reactions and 10 genes.
Reactions are grouped by the subsystem they have in other AGORA2 strains.

1. 6-phospho-3-hexuloisomerase (6P3HXI), EC 5.3.1.27
   D-arabino-6-Phospho-hex-3-ulose <=> D-Fructose 6-phosphate  (cytoplasm)
   Genes: WP_002922139.1 or WP_002914200.1 or HK41_RS07650 or WP_002923185.1 or HK41_RS20965 or WP_002891476.1
   MetaNetX MNXR85335

2. aldehyde dehydrogenase (formaldehyde, NAD) (ALDD1), EC 1.2.1.46
   formaldehyde + Water + Nicotinamide adenine dinucleotide => Formate + 2 proton + Nicotinamide adenine dinucleotide - reduced  (cytoplasm)

3. Formylmethanofurate Hydrolase (FMFURHL)
   Formylmethanofuran + Water <=> Formate + Methanofuran  (cytoplasm)
   Genes: WP_004152693.1

4. alpha,beta-Dihydroxyethyl-TPP:formaldehyde glycolaldehydetransferase (FALDGAT)
   alpha,beta-Dihydroxyethyl-ThDP + formaldehyde <=> glycerone + proton + Thiamine diphosphate  (cytoplasm)
   Genes: WP_002891360.1

5. D-Xylulose-5-phosphate:formaldehyde glycolaldehydetransferase (X5PGAT)
   formaldehyde + D-xylulose 5-phosphate(2-) <=> glycerone + Glyceraldehyde 3-phosphate  (cytoplasm)
   Genes: WP_002891360.1

6. formaldehyde dehydrogenase (FALDH2), EC 1.1.1, 1.1.1.284
   hydroxymethylglutathione + Nicotinamide adenine dinucleotide <=> S-formylglutathionate(1-) + proton + Nicotinamide adenine dinucleotide - reduced  (cytoplasm)
   Genes: HK41_RS14825
   MetaNetX MNXR2062

7. S-(hydroxymethyl)glutathione:NADP+ oxidoreductase (SHMGTyOX), EC 1.1.1.284
   S-(hydroxymethyl)glutathione(1-) + Nicotinamide adenine dinucleotide phosphate <=> S-formylglutathionate(1-) + proton + Nicotinamide adenine dinucleotide phosphate - reduced  (cytoplasm)
   Genes: WP_004140529.1 or HK41_RS14825
   MetaNetX MNXR8605

Genes: WP_002922139.1, WP_002914200.1, HK41_RS07650, WP_002923185.1, HK41_RS20965, WP_002891476.1, WP_002891360.1, HK41_RS14825, WP_004152693.1, WP_004140529.1